Model Exported from COBRA Toolbox (Rimmi-K/chkn26): Arachidonic acid metabolism
Organism: an organism or community that the file does not name
21 reactions and 11 genes.
The model file names no subsystems; reactions are grouped by the subsystem or pathway that their identifiers have in BiGG, VMH, KEGG or MetaCyc, so a group may be only a fragment of its pathway.

- 15(R)-Hydroxy-(5Z,8Z,11Z,13E)-eicosatetraenoate + O2 => 5(S),6(S)-epoxy-15(R)-hydroxyeicosatetraenoate + H2O in the nucleus. RE2048 (EC 1.13.11.34), encoded by G_423769.
- 15(R)-Hydroxy-(5Z,8Z,11Z,13E)-eicosatetraenoate + O2 => 5(S),6(S)-epoxy-15(R)-hydroxyeicosatetraenoate + H2O in the endoplasmic Reticulum. RE2048 (EC 1.13.11.34), no gene assigned.
- 12(S)-HPETE(1-) <=> (5Z,9E,14Z)-(8xi,11R,12S)-11,12-epoxy-8-hydroxyicosa-5,9,14-trienoate in the cytosol. RE3520 (EC 1.11.1.9), encoded by G_100857115 or G_100857454.
- 12(S)-HPETE(1-) <=> (5Z,9E,14Z)-(8xi,11R,12S)-11,12-epoxy-8-hydroxyicosa-5,9,14-trienoate in the extracellular Space. RE3520 (EC 1.11.1.9), encoded by G_424643 or G_427638 or G_426170.
- 12(S)-HPETE(1-) <=> (5Z,9E,14Z)-(8xi,11R,12S)-11,12-epoxy-8-hydroxyicosa-5,9,14-trienoate in the mitochondria. RE3520 (EC 1.11.1.9), encoded by G_100857115 or G_426170 or G_100857454.
- arachidonate + FADH2 + O2 => 5,6-EET + FAD + H2O in the cytosolic Membrane. RE3286 (EC 1.14.14.1), encoded by G_424676 or G_424677.
- arachidonate + FADH2 + O2 => 5,6-EET + FAD + H2O in the endoplasmic Reticulum. RE3286 (EC 1.14.14.1), encoded by G_414833 or G_100858007.
- arachidonate + FADH2 + O2 => 11,12-EET + FAD + H2O in the cytosolic Membrane. RE3287 (EC 1.14.14.1), encoded by G_424676 or G_424677.
- arachidonate + FADH2 + O2 => 11,12-EET + FAD + H2O in the endoplasmic Reticulum. RE3287 (EC 1.14.14.1), encoded by G_414833 or G_100858007.
- arachidonate + FADH2 + O2 => 8,9-EET + FAD + H2O in the cytosolic Membrane. RE3288 (EC 1.14.14.1), encoded by G_424676 or G_424677.
- arachidonate + FADH2 + O2 => 8,9-EET + FAD + H2O in the endoplasmic Reticulum. RE3288 (EC 1.14.14.1), encoded by G_414833 or G_100858007.
- arachidonate + FADH2 + O2 => 14,15-EET + FAD + H2O in the cytosolic Membrane. RE3289 (EC 1.14.14.1), encoded by G_424676 or G_424677.
- arachidonate + FADH2 + O2 => 14,15-EET + FAD + H2O in the endoplasmic Reticulum. RE3289 (EC 1.14.14.1), encoded by G_414833 or G_100858007.
- 5(S),6(S)-epoxy-15(R)-hydroxyeicosatetraenoate + H2O <=> 15-epi-lipoxin A4 in the cytosol. RE1952 (EC 3.3.2.10), encoded by G_421999.
- 5(S),6(S)-epoxy-15(R)-hydroxyeicosatetraenoate + H2O <=> 15-epi-lipoxin A4 in the endosome. RE1952 (EC 3.3.2.10), encoded by G_421999.
- 5(S),6(S)-epoxy-15(R)-hydroxyeicosatetraenoate + H2O <=> 15-epi-lipoxin B4 in the cytosol. RE1956 (EC 3.3.2.10), encoded by G_421999.
- 5(S),6(S)-epoxy-15(R)-hydroxyeicosatetraenoate + H2O <=> 15-epi-lipoxin B4 in the endosome. RE1956 (EC 3.3.2.10), encoded by G_421999.
- 5(S),6(S)-epoxy-15(S)-hydroxy-7E,9E,11Z,13E-eicosatetraenoic acid anion + H2O <=> Lipoxin B4 in the cytosol. RE3038 (EC 3.3.2.10), encoded by G_421999.
- 5(S),6(S)-epoxy-15(S)-hydroxy-7E,9E,11Z,13E-eicosatetraenoic acid anion + H2O <=> Lipoxin B4 in the endosome. RE3038 (EC 3.3.2.10), encoded by G_421999.
- 5(S),6(S)-epoxy-15(S)-hydroxy-7E,9E,11Z,13E-eicosatetraenoic acid anion + H2O <=> Lipoxin A4 in the cytosol. RE3040 (EC 3.3.2.10), encoded by G_421999.
- 5(S),6(S)-epoxy-15(S)-hydroxy-7E,9E,11Z,13E-eicosatetraenoic acid anion + H2O <=> Lipoxin A4 in the endosome. RE3040 (EC 3.3.2.10), encoded by G_421999.

Genes: G_423769, G_100857115, G_100857454, G_424643, G_427638, G_426170, G_424676, G_424677, G_414833, G_100858007, G_421999